Path2Models BMID000000140614: Ethylbenzene degradation
Organism: Lactobacillus brevis (strain ATCC 367 / JCM 1170)
1 reaction and 2 genes.
The model assigns no subsystems; reactions are grouped by the KEGG pathway of their KEGG reaction, so a group may be only a fragment of its pathway. Arrows are two-way because the pipeline did not curate directions.

1. R05506, EC 2.3.1.-, 2.3.1.16
   CoA + 3-oxo-3-phenylpropionyl-CoA <=> acetyl-CoA(4-) + benzoyl-CoA  (intracellular)
   Genes: LVIS_0052 or LVIS_1734
   KEGG R05506